One subsystem of AGORA2 Streptococcus agalactiae CCUG 45061, a genome-scale metabolic model of Streptococcus agalactiae CCUG 45061, version 2.01: 23 reactions and 38 genes.

reaction | equation | compartment | EC | gene rule | PMID
aldehyde dehydrogenase (aminoacetaldehyde, nad[c]) | Aminoacetaldehyde + H2O + NAD+ <=> Glycine + 2 H+ + NADH | cytosol | 1.2.1.3 | WP_000323650.1 | -
acetate kinase | Acetate + ATP <=> Acetyl phosphate + ADP | cytosol | 2.7.2.1 | SAG0075_RS115010 or WP_000047534.1 | -
phosphotransacetylase | Acetyl-CoA + phosphate <=> Acetyl phosphate + CoA | cytosol | 2.3.1.8 | WP_032457461.1 or SAG0075_RS118995 | -
acetoin dehydrogenase | (R)-Acetoin + NAD+ => Diacetyl + H+ + NADH | cytosol | 1.1.1.5 | SAG0075_RS112745 | -
(R)-Acetoin racemase | (R)-Acetoin <=> (S)-Acetoin | cytosol | - | SAG0075_RS120220 or rpe | -
alcohol dehydrogenase (glycerol) | D-Glyceraldehyde + H+ + NADH <=> Glycerol + NAD+ | cytosol | 1.1.1.1 | SAG0075_RS116020 or SAG0075_RS116025 or QOR44_RS07990 or SAG0075_RS121280 | -
S lactate acetaldehyde lyase formate forming | L-lactate => Acetaldehyde + Formate | cytosol | - | SAG0075_RS121875 | -
acetaldehyde dehydrogenase (acetylating) | Acetaldehyde + CoA + NAD+ <=> Acetyl-CoA + H+ + NADH | cytosol | 1.2.1.10 | SAG0075_RS116025 | -
Acetyl-CoA:carbon-dioxide ligase (ADP-forming) | Acetyl-CoA + Carboxybiotin-carboxyl-carrier protein => Holocarboxylase (biotin covalent bound to Lys residue of apoC) + Malonyl-CoA | cytosol | 6.4.1.2 | SAG0075_RS115655 and SAG0075_RS115660 | -
L-Lactate dehydrogenase, irreversible | 2 Ferricytochrome c + L-lactate => 2 Ferrocytochrome C + 2 H+ + Pyruvate | cytosol | - | WP_000197060.1 or QOR44_RS04470 or SAG0075_RS111885 or SAG0075_RS114720 | -
2-aceto-2-hydroxybutanoate synthase | 2-Oxobutanoate + H+ + Pyruvate => (S)-2-Aceto-2-hydroxybutanoate + CO2 | cytosol | 2.2.1.6 | alsS | -
D-Lactate Dehydrogenase | D-lactate + NAD+ <=> H+ + NADH + Pyruvate | cytosol | 1.1.1.28 | SAG0075_RS113585 or SAG0075_RS113585 | -
pyruvate formate lyase | CoA + Pyruvate => Acetyl-CoA + Formate | cytosol | 2.3.1.54 | (SAG0075_RS119985 or SAG0075_RS117075) or (SAG0075_RS117105 or SAG0075_RS116775) | -
L-Lactate dehydrogenase (ubiquinone) | L-lactate + Ubiquinone-8 => Pyruvate + Ubiquinol-8 | cytosol | 1.1.2.3 | SAG0075_RS114720 or WP_000197060.1 or QOR44_RS04470 or SAG0075_RS111885 | -
L-Lactate dehydrogenase (menaquinone) | L-lactate + Menaquinone 8 => Menaquinol 8 + Pyruvate | cytosol | 1.1.2.3 | SAG0075_RS111885 or WP_000197060.1 or QOR44_RS04470 or SAG0075_RS114720 | -
Malic Enzyme (NADP) | L-malate + NADP+ => CO2 + NADPH + Pyruvate | cytosol | 1.1.1.40 | SAG0075_RS118065 | -
phosphoenolpyruvate carboxylase, reversible | H+ + Oxaloacetate + phosphate <=> CO2 + H2O + Phosphoenolpyruvate | cytosol | 4.1.1.31 | SAG0075_RS113900 or WP_000019267.1 | -
Dihydroxyacetone phosphotransferase | glycerone + Phosphoenolpyruvate => Dihydroxyacetone phosphate + Pyruvate | cytosol | 2.7.1.121 | SAG0075_RS119645 or SAG0075_RS119645 or SAG0075_RS119640 or SAG0075_RS119635 | -
Pyrophosphate:acetate phosphotransferase | Acetate + Diphosphate => Acetyl phosphate + phosphate | cytosol | - | SAG0075_RS121660 or arcC or WP_000237848.1 or SAG0075_RS121460 | -
D-Lactate dehydrogenase irreversible | 2 Ferricytochrome c + D-lactate => 2 Ferrocytochrome C + 2 H+ + Pyruvate | cytosol | 1.1.2.4, 1.1.2.5 | SAG0075_RS113585 | -
Hydroxyacylglutathione Hydrolase | H2O + (R)-S-lactoylglutathionate(1-) => Reduced glutathione + H+ + D-lactate | cytosol | 3.1.2.6 | SAG0075_RS112740 | -
Lactoylglutathione Lyase | Reduced glutathione + methylglyoxal => (R)-S-lactoylglutathionate(1-) | cytosol | 4.4.1.5 | SAG0075_RS112150 or gloA | -
D-lactate dehydrogenase | D-lactate + Ubiquinone-8 => Pyruvate + Ubiquinol-8 | cytosol | 1.1.2.4 | SAG0075_RS113585 | -

Subsystem: Pyruvate metabolism